AGORA2 Staphylococcus epidermidis VCU071: Pyrimidine synthesis
Organism: Staphylococcus epidermidis VCU071
23 reactions and 15 genes.

1. Carbamoyl-Phosphate Synthase (Glutamine-Hydrolysing), EC 6.3.5.5
   2 ATP + L-glutamine + H2O + Bicarbonate -> 2 ADP + Carbamoyl phosphate + L-glutamate + 2 H+ + phosphate  (cytosol)
   Genes: 904325.3.129_4.peg or 904325.3.130_1.peg

2. aspartate carbamoyltransferase, EC 2.1.3.2
   L-aspartate + Carbamoyl phosphate -> N-Carbamoyl-L-aspartate + H+ + phosphate  (cytosol)
   Genes: 904325.3.127_5.peg

3. Dihydroorotase, EC 3.5.2.3
   (S)-dihydroorotate + H2O <-> N-Carbamoyl-L-aspartate + H+  (cytosol)
   Genes: 904325.3.128_6.peg

4. CTP Synthase (Glutamine), EC 6.3.4.2
   ATP + L-glutamine + H2O + UTP -> ADP + CTP + L-glutamate + 2 H+ + phosphate  (cytosol)
   Genes: 904325.3.1971_19.peg

5. dihydoorotic acid dehydrogenase (quinone8), EC 1.3.5.2
   (S)-dihydroorotate + Ubiquinone-8 -> Orotate + Ubiquinol-8  (cytosol)
   Genes: 904325.3.2104_7.peg

6. Orotidine-5-phosphate pyrophosphate phosphoribosyltransferase, EC 2.4.2.10
   Orotate + 5-Phospho-alpha-D-ribose 1-diphosphate -> Orotidine 5-phosphate + Diphosphate  (cytosol)
   Genes: 904325.3.132_13.peg

7. Orotidine-5-Phosphate Decarboxylase, EC 4.1.1.23
   H+ + Orotidine 5-phosphate -> CO2 + UMP  (cytosol)
   Genes: 904325.3.131_14.peg

8. dihydroorotic acid (menaquinone-8), EC 1.3.5.2
   (S)-dihydroorotate + Menaquinone 8 -> Menaquinol 8 + Orotate  (cytosol)
   Genes: 904325.3.2104_7.peg

9. Uridine Kinase (ATP:Uridine), EC 2.7.1.213, 2.7.1.48
   ATP + Uridine -> ADP + H+ + UMP  (cytosol)
   Genes: SEVCU071_RS07345 or WP_002446596.1

10. cytidine kinase (dCTP:Cytidine), EC 2.7.1.48
   Cytidine + dCTP -> CMP + dCDP + H+  (cytosol)
   Genes: SEVCU071_RS07345

11. cytidine kinase (dUTP:Cytidine), EC 2.7.1.48
   Cytidine + dUTP -> CMP + dUDP + H+  (cytosol)
   Genes: SEVCU071_RS07345

12. cytidine kinase (dATP:Cytidine), EC 2.7.1.48
   Cytidine + dATP -> CMP + dADP + H+  (cytosol)
   Genes: SEVCU071_RS07345

13. cytidine kinase (dGTP:Cytidine), EC 2.7.1.48
   Cytidine + dGTP -> CMP + dGDP + H+  (cytosol)
   Genes: SEVCU071_RS07345

14. cytidine kinase (dTTP:Cytidine), EC 2.7.1.48
   Cytidine + dTTP -> CMP + dTDP + H+  (cytosol)
   Genes: SEVCU071_RS07345

15. uridine kinase (GTP:Uridine), EC 2.7.1.48
   GTP + Uridine -> GDP + H+ + UMP  (cytosol)
   Genes: SEVCU071_RS07345 or WP_002446596.1

16. uridine kinase (ITP:Uridine), EC 2.7.1.48
   ITP(3-) + Uridine -> H+ + IDP(3-) + UMP  (cytosol)
   Genes: SEVCU071_RS07345 or WP_002446596.1

17. uridine kinase (UTP:Uridine), EC 2.7.1.48
   Uridine + UTP -> H+ + UDP + UMP  (cytosol)
   Genes: SEVCU071_RS07345

18. uridine kinase (dCTP:Uridine), EC 2.7.1.48
   dCTP + Uridine -> dCDP + H+ + UMP  (cytosol)
   Genes: SEVCU071_RS07345

19. uridine kinase (dUTP:Uridine), EC 2.7.1.48
   dUTP + Uridine -> dUDP + H+ + UMP  (cytosol)
   Genes: SEVCU071_RS07345

20. uridine kinase (dATP:Uridine), EC 2.7.1.48
   dATP + Uridine -> dADP + H+ + UMP  (cytosol)
   Genes: SEVCU071_RS07345

21. uridine kinase (dGTP:Uridine), EC 2.7.1.48
   dGTP + Uridine -> dGDP + H+ + UMP  (cytosol)
   Genes: SEVCU071_RS07345

22. uridine kinase (dTTP:Uridine), EC 2.7.1.48
   dTTP + Uridine -> dTDP + H+ + UMP  (cytosol)
   Genes: SEVCU071_RS07345

23. yUMP synthetase, EC 4.2.1.70
   alpha-D-Ribose 5-phosphate + uracil <-> H2O + Pseudouridine 5-phosphate  (cytosol)
   Genes: (SEVCU071_RS05170 and SEVCU071_RS06875) or (unknown gene and SEVCU071_RS07885 and SEVCU071_RS01170 and SEVCU071_RS10370 and unknown genes